One subsystem of AGORA2 Helicobacter pylori NQ1712, a genome-scale metabolic model of Helicobacter pylori NQ1712, version 2.01: 3 reactions and 1 gene.
Reactions are grouped by the subsystem they have in other AGORA2 strains.

reaction | equation | compartment | EC | gene rule | PMID
7alpha,12alpha-dihydroxy-3-oxochol-4-enoate hydro-lyase | 7alpha,12alpha-Dihydroxy-3-oxochol-4-enoate <=> Water + 12alpha-Hydroxy-3-oxochola-4,6-dienoate | cytoplasm | - | WP_000955596.1 | -
Glycodeoxycholate hydrolysis by bile salt hydrolase (EC 3.5.1.24), periplasmatic | Glycodeoxycholic Acid + Water => deoxycholic acid + Glycine + proton | periplasm | - | - | -
Taurodeoxycholate hydrolysis by bile salt hydrolase (EC 3.5.1.24), periplasmatic | Water + Taurodeoxycholic acid => deoxycholic acid + Taurine | periplasm | - | - | -

Subsystem: Bile acid metabolism